A KEGG organism pathway
Organism: Polaribacter sp. MED152 (Prokaryotes > Bacteria > Bacteroidota > Polaribacter)
Genes are placed on KEGG's reference pathway by orthology. The organism may not use every step.

Reaction sequence 1
1. Acetyl-CoA <=> Acetyl phosphate. Acetyl-CoA + Orthophosphate <=> CoA + Acetyl phosphate (R00230, EC 2.3.1.8). Catalysed by phosphate acetyltransferase: pta (MED152_00555).
2. Acetyl phosphate <=> Acetate. ATP + Acetate <=> ADP + Acetyl phosphate (R00315, EC 2.7.2.1). Catalysed by acetate kinase: ackA (MED152_00550).

Further reactions
- Taurine => 5-L-Glutamyl-taurine. (5-L-Glutamyl)-peptide + Taurine <=> Peptide + 5-L-Glutamyl-taurine (R01687, EC 2.3.2.2). Catalysed by gamma-glutamyltranspeptidase / glutathione hydrolase: ggt (MED152_04680).
- L-Alanine <=> Pyruvate. L-Alanine + NAD+ + H2O <=> Pyruvate + Ammonia + NADH + H+ (R00396, EC 1.4.1.1). Catalysed by alanine dehydrogenase: ald1 (MED152_02295), ald3 (MED152_02380).

The pathway described above: Taurine and hypotaurine metabolism - Polaribacter sp. MED152
KEGG pathway pom00430
Class: Metabolism > Metabolism of other amino acids

Modules complete in this genome
- Phosphate acetyltransferase-acetate kinase pathway, acetyl-CoA => acetate (M00579)
